Water-water cycle in an organism or community that the file does not name (part 8 of 11)
Subsystem of Model Exported from COBRA Toolbox (emilpaulitz/PCM), a genome-scale metabolic model of an organism or community that the file does not name. It holds 8 reactions and 61 genes.

(continued) AtCg00570 and AtCg00580 and AtCg00690 and AtCg00700 and ATZin9_1G15510 and ATZin9_1G42340 and ATZin9_1G59980 and ATZin9_1G70640 and ATZin9_2G15290 and ATZin9_2G30920 and ATZin9_3G30300 and ATZin9_3G46220 and ATZin9_4G28790) or (ATZin9_CG10140 and ATZin9_CG10440 and ATZin9_CG10550 and ATZin9_CG10930 and AtCg00070 and AtCg00080 and AtCg00220 and AtCg00270 and AtCg00300 and AtCg00550 and AtCg00560 and AtCg00570 and AtCg00580 and AtCg00690 and AtCg00700 and ATZin9_1G15510 and ATZin9_1G42340 and ATZin9_1G59980 and ATZin9_1G70640 and ATZin9_2G15290 and ATZin9_2G30920 and ATZin9_3G30300 and ATZin9_3G46220 and ATZin9_4G28790) or (ATZin9_CG10140 and ATZin9_CG10440 and ATZin9_CG10540 and ATZin9_CG10940 and AtCg00070 and AtCg00080 and AtCg00220 and AtCg00270 and AtCg00300 and AtCg00550 and AtCg00560 and AtCg00570 and AtCg00580 and AtCg00690 and AtCg00700 and ATZin9_1G15510 and ATZin9_1G42340 and ATZin9_1G59980 and ATZin9_1G70640 and ATZin9_2G15290 and ATZin9_2G30920 and ATZin9_3G30300 and ATZin9_3G46220 and ATZin9_4G28790) or (ATZin9_CG10200 and ATZin9_CG10320 and ATZin9_CG10330 and ATZin9_CG11200 and AtCg00070 and AtCg00080 and AtCg00220 and AtCg00270 and AtCg00300 and AtCg00550 and AtCg00560 and AtCg00570 and AtCg00580 and AtCg00690 and AtCg00700 and ATZin9_1G15510 and ATZin9_1G42340 and ATZin9_1G59980 and ATZin9_1G70640 and ATZin9_2G15290 and ATZin9_2G30920 and ATZin9_3G30300 and ATZin9_3G46220 and ATZin9_4G28790) or (ATZin9_CG10040 and ATZin9_CG10200 and ATZin9_CG10870 and ATZin9_CG10930 and AtCg00070 and AtCg00080 and AtCg00220 and AtCg00270 and AtCg00300 and AtCg00550 and AtCg00560 and AtCg00570 and AtCg00580 and AtCg00690 and AtCg00700 and ATZin9_1G15510 and ATZin9_1G42340 and ATZin9_1G59980 and ATZin9_1G70640 and ATZin9_2G15290 and ATZin9_2G30920 and ATZin9_3G30300 and ATZin9_3G46220 and ATZin9_4G28790) or (ATZin9_CG10040 and ATZin9_CG10200 and ATZin9_CG10860 and ATZin9_CG10940 and AtCg00070 and AtCg00080 and AtCg00220 and AtCg00270 and AtCg00300 and AtCg00550 and AtCg00560 and AtCg00570 and AtCg00580 and AtCg00690 and AtCg00700 and ATZin9_1G15510 and ATZin9_1G42340 and ATZin9_1G59980 and ATZin9_1G70640 and ATZin9_2G15290 and ATZin9_2G30920 and ATZin9_3G30300 and ATZin9_3G46220 and ATZin9_4G28790) or (ATZin9_CG10140 and ATZin9_CG10200 and ATZin9_CG10800 and ATZin9_CG10860 and AtCg00070 and AtCg00080 and AtCg00220 and AtCg00270 and AtCg00300 and AtCg00550 and AtCg00560 and AtCg00570 and AtCg00580 and AtCg00690 and AtCg00700 and ATZin9_1G15510 and ATZin9_1G42340 and ATZin9_1G59980 and ATZin9_1G70640 and ATZin9_2G15290 and ATZin9_2G30920 and ATZin9_3G30300 and ATZin9_3G46220 and ATZin9_4G28790) or (ATZin9_CG10140 and ATZin9_CG10200 and ATZin9_CG10790 and ATZin9_CG10870 and AtCg00070 and AtCg00080 and AtCg00220 and AtCg00270 and AtCg00300 and AtCg00550 and AtCg00560 and AtCg00570 and AtCg00580 and AtCg00690 and AtCg00700 and ATZin9_1G15510 and ATZin9_1G42340 and ATZin9_1G59980 and ATZin9_1G70640 and ATZin9_2G15290 and ATZin9_2G30920 and ATZin9_3G30300 and ATZin9_3G46220 and ATZin9_4G28790) or (ATZin9_CG10200 and ATZin9_CG10320 and ATZin9_CG10330 and ATZin9_CG11140 and AtCg00070 and AtCg00080 and AtCg00220 and AtCg00270 and AtCg00300 and AtCg00550 and AtCg00560 and AtCg00570 and AtCg00580 and AtCg00690 and AtCg00700 and ATZin9_1G15510 and ATZin9_1G42340 and ATZin9_1G59980 and ATZin9_1G70640 and ATZin9_2G15290 and ATZin9_2G30920 and ATZin9_3G30300 and ATZin9_3G46220 and ATZin9_4G28790) or (ATZin9_CG10140 and ATZin9_CG10440 and ATZin9_CG10550 and ATZin9_CG10860 and AtCg00070 and AtCg00080 and AtCg00220 and AtCg00270 and AtCg00300 and AtCg00550 and AtCg00560 and AtCg00570 and AtCg00580 and AtCg00690 and AtCg00700 and ATZin9_1G15510 and ATZin9_1G42340 and ATZin9_1G59980 and ATZin9_1G70640 and ATZin9_2G15290 and ATZin9_2G30920 and ATZin9_3G30300 and ATZin9_3G46220 and ATZin9_4G28790) or (ATZin9_CG10140 and ATZin9_CG10440 and ATZin9_CG10540 and ATZin9_CG10870 and AtCg00070 and AtCg00080 and AtCg00220 and AtCg00270 and AtCg00300 and AtCg00550 and AtCg00560 and AtCg00570 and AtCg00580 and AtCg00690 and AtCg00700 and ATZin9_1G15510 and ATZin9_1G42340 and ATZin9_1G59980 and ATZin9_1G70640 and ATZin9_2G15290 and ATZin9_2G30920 and ATZin9_3G30300 and ATZin9_3G46220 and ATZin9_4G28790) or (ATZin9_CG10040 and ATZin9_CG10200 and ATZin9_CG10860 and ATZin9_CG10870 and AtCg00070 and AtCg00080 and AtCg00220 and AtCg00270 and AtCg00300 and AtCg00550 and AtCg00560 and AtCg00570 and AtCg00580 and AtCg00690 and AtCg00700 and ATZin9_1G15510 and ATZin9_1G42340 and ATZin9_1G59980 and ATZin9_1G70640 and ATZin9_2G15290 and ATZin9_2G30920 and ATZin9_3G30300 and ATZin9_3G46220 and ATZin9_4G28790) or (ATZin9_CG10040 and ATZin9_CG10200 and ATZin9_CG10800 and ATZin9_CG10930 and AtCg00070 and AtCg00080 and AtCg00220 and AtCg00270 and AtCg00300 and AtCg00550 and AtCg00560 and AtCg00570 and AtCg00580 and AtCg00690 and AtCg00700 and ATZin9_1G15510 and ATZin9_1G42340 and ATZin9_1G59980 and ATZin9_1G70640 and ATZin9_2G15290 and ATZin9_2G30920 and ATZin9_3G30300 and ATZin9_3G46220 and ATZin9_4G28790) or (ATZin9_CG10040 and ATZin9_CG10200 and ATZin9_CG10790 and ATZin9_CG10940 and AtCg00070 and AtCg00080 and AtCg00220 and AtCg00270 and AtCg00300 and AtCg00550 and AtCg00560 and AtCg00570 and AtCg00580 and AtCg00690 and AtCg00700 and ATZin9_1G15510 and ATZin9_1G42340 and ATZin9_1G59980 and ATZin9_1G70640 and ATZin9_2G15290 and ATZin9_2G30920 and ATZin9_3G30300 and ATZin9_3G46220 and ATZin9_4G28790) or (ATZin9_CG10040 and ATZin9_CG10440 and ATZin9_CG10550 and ATZin9_CG10930 and AtCg00070 and AtCg00080 and AtCg00220 and AtCg00270 and AtCg00300 and AtCg00550 and AtCg00560 and AtCg00570 and AtCg00580 and AtCg00690 and AtCg00700 and ATZin9_1G15510 and ATZin9_1G42340 and ATZin9_1G59980 and ATZin9_1G70640 and ATZin9_2G15290 and ATZin9_2G30920 and ATZin9_3G30300 and ATZin9_3G46220 and ATZin9_4G28790) or (ATZin9_CG10040 and ATZin9_CG10440 and ATZin9_CG10540 and ATZin9_CG10940 and AtCg00070 and AtCg00080 and AtCg00220 and AtCg00270 and AtCg00300 and AtCg00550 and AtCg00560 and AtCg00570 and AtCg00580 and AtCg00690 and AtCg00700 and ATZin9_1G15510 and ATZin9_1G42340 and ATZin9_1G59980 and ATZin9_1G70640 and ATZin9_2G15290 and ATZin9_2G30920 and ATZin9_3G30300 and ATZin9_3G46220 and ATZin9_4G28790) or (ATZin9_CG10140 and ATZin9_CG10200 and ATZin9_CG10790 and ATZin9_CG10800 and AtCg00070 and AtCg00080 and AtCg00220 and AtCg00270 and AtCg00300 and AtCg00550 and AtCg00560 and AtCg00570 and AtCg00580 and AtCg00690 and AtCg00700 and ATZin9_1G15510 and ATZin9_1G42340 and ATZin9_1G59980 and ATZin9_1G70640 and ATZin9_2G15290 and ATZin9_2G30920 and ATZin9_3G30300 and ATZin9_3G46220 and ATZin9_4G28790) or (ATZin9_CG10140 and ATZin9_CG10440 and ATZin9_CG10550 and ATZin9_CG10790 and AtCg00070 and AtCg00080 and AtCg00220 and AtCg00270 and AtCg00300 and AtCg00550 and AtCg00560 and AtCg00570 and AtCg00580 and AtCg00690 and AtCg00700 and ATZin9_1G15510 and ATZin9_1G42340 and ATZin9_1G59980 and ATZin9_1G70640 and ATZin9_2G15290 and ATZin9_2G30920 and ATZin9_3G30300 and ATZin9_3G46220 and ATZin9_4G28790) or (ATZin9_CG10140 and ATZin9_CG10440 and ATZin9_CG10540 and ATZin9_CG10800 and AtCg00070 and AtCg00080 and AtCg00220 and AtCg00270 and AtCg00300 and AtCg00550 and AtCg00560 and AtCg00570 and AtCg00580 and AtCg00690 and AtCg00700 and ATZin9_1G15510 and ATZin9_1G42340 and ATZin9_1G59980 and ATZin9_1G70640 and ATZin9_2G15290 and ATZin9_2G30920 and ATZin9_3G30300 and ATZin9_3G46220 and ATZin9_4G28790) or (ATZin9_CG10040 and ATZin9_CG10200 and ATZin9_CG10800 and ATZin9_CG10860 and AtCg00070 and AtCg00080 and AtCg00220 and AtCg00270 and AtCg00300 and AtCg00550 and AtCg00560 and AtCg00570 and AtCg00580 and AtCg00690 and AtCg00700 and ATZin9_1G15510 and ATZin9_1G42340 and ATZin9_1G59980 and ATZin9_1G70640 and ATZin9_2G15290 and ATZin9_2G30920 and ATZin9_3G30300 and ATZin9_3G46220 and ATZin9_4G28790) or (ATZin9_CG10040 and ATZin9_CG10200 and ATZin9_CG10790 and ATZin9_CG10870 and AtCg00070 and AtCg00080 and AtCg00220 and AtCg00270 and AtCg00300 and AtCg00550 and AtCg00560 and AtCg00570 and AtCg00580 and AtCg00690 and AtCg00700 and ATZin9_1G15510 and ATZin9_1G42340 and ATZin9_1G59980 and ATZin9_1G70640 and ATZin9_2G15290 and ATZin9_2G30920 and ATZin9_3G30300 and ATZin9_3G46220 and ATZin9_4G28790) or (ATZin9_CG10040 and ATZin9_CG10440 and ATZin9_CG10550 and ATZin9_CG10860 and AtCg00070 and AtCg00080 and AtCg00220 and AtCg00270 and AtCg00300 and AtCg00550 and AtCg00560 and AtCg00570 and AtCg00580 and AtCg00690 and AtCg00700 and ATZin9_1G15510 and ATZin9_1G42340 and ATZin9_1G59980 and ATZin9_1G70640 and ATZin9_2G15290 and ATZin9_2G30920 and ATZin9_3G30300 and ATZin9_3G46220 and ATZin9_4G28790) or (ATZin9_CG10040 and ATZin9_CG10440 and ATZin9_CG10540 and ATZin9_CG10870 and AtCg00070 and AtCg00080 and AtCg00220 and AtCg00270 and AtCg00300 and AtCg00550 and AtCg00560 and AtCg00570 and AtCg00580 and AtCg00690 and AtCg00700 and ATZin9_1G15510 and ATZin9_1G42340 and ATZin9_1G59980 and ATZin9_1G70640 and ATZin9_2G15290 and ATZin9_2G30920 and ATZin9_3G30300 and ATZin9_3G46220 and ATZin9_4G28790) or (ATZin9_CG10140 and ATZin9_CG10330 and ATZin9_CG10440 and ATZin9_CG10930 and AtCg00070 and AtCg00080 and AtCg00220 and AtCg00270 and AtCg00300 and AtCg00550 and AtCg00560 and AtCg00570 and AtCg00580 and AtCg00690 and AtCg00700 and ATZin9_1G15510 and ATZin9_1G42340 and ATZin9_1G59980 and ATZin9_1G70640 and ATZin9_2G15290 and ATZin9_2G30920 and ATZin9_3G30300 and ATZin9_3G46220 and ATZin9_4G28790) or (ATZin9_CG10140 and ATZin9_CG10320 and ATZin9_CG10440 and ATZin9_CG10940 and AtCg00070 and AtCg00080 and AtCg00220 and AtCg00270 and AtCg00300 and AtCg00550 and AtCg00560 and AtCg00570 and AtCg00580 and AtCg00690 and AtCg00700 and ATZin9_1G15510 and ATZin9_1G42340 and ATZin9_1G59980 and ATZin9_1G70640 and ATZin9_2G15290 and ATZin9_2G30920 and ATZin9_3G30300 and ATZin9_3G46220 and ATZin9_4G28790) or (ATZin9_CG10040 and ATZin9_CG10200 and ATZin9_CG10790 and ATZin9_CG10800 and AtCg00070 and AtCg00080 and AtCg00220 and AtCg00270 and AtCg00300 and AtCg00550 and AtCg00560 and AtCg00570 and AtCg00580 and AtCg00690 and AtCg00700 and ATZin9_1G15510 and ATZin9_1G42340 and ATZin9_1G59980 and ATZin9_1G70640 and ATZin9_2G15290 and ATZin9_2G30920 and ATZin9_3G30300 and ATZin9_3G46220 and ATZin9_4G28790) or (ATZin9_CG10140 and ATZin9_CG10200 and ATZin9_CG10550 and ATZin9_CG10930 and AtCg00070 and AtCg00080 and AtCg00220 and AtCg00270 and AtCg00300 and AtCg00550 and AtCg00560 and AtCg00570 and AtCg00580 and AtCg00690 and AtCg00700 and ATZin9_1G15510 and ATZin9_1G42340 and ATZin9_1G59980 and ATZin9_1G70640 and ATZin9_2G15290 and ATZin9_2G30920 and ATZin9_3G30300 and ATZin9_3G46220 and ATZin9_4G28790) or (ATZin9_CG10140 and ATZin9_CG10200 and ATZin9_CG10540 and ATZin9_CG10940 and AtCg00070 and AtCg00080 and AtCg00220 and AtCg00270 and AtCg00300 and AtCg00550 and AtCg00560 and AtCg00570 and AtCg00580 and AtCg00690 and AtCg00700 and ATZin9_1G15510 and ATZin9_1G42340 and ATZin9_1G59980 and ATZin9_1G70640 and ATZin9_2G15290 and ATZin9_2G30920 and ATZin9_3G30300 and ATZin9_3G46220 and ATZin9_4G28790) or (ATZin9_CG10040 and ATZin9_CG10440 and ATZin9_CG10550 and ATZin9_CG10790 and AtCg00070 and AtCg00080 and AtCg00220 and AtCg00270 and AtCg00300 and AtCg00550 and AtCg00560 and AtCg00570 and AtCg00580 and AtCg00690 and AtCg00700 and ATZin9_1G15510 and ATZin9_1G42340 and ATZin9_1G59980 and ATZin9_1G70640 and ATZin9_2G15290 and ATZin9_2G30920 and ATZin9_3G30300 and ATZin9_3G46220 and ATZin9_4G28790) or (ATZin9_CG10040 and ATZin9_CG10440 and ATZin9_CG10540 and ATZin9_CG10800 and AtCg00070 and AtCg00080 and AtCg00220 and AtCg00270 and AtCg00300 and AtCg00550 and AtCg00560 and AtCg00570 and AtCg00580 and AtCg00690 and AtCg00700 and ATZin9_1G15510 and ATZin9_1G42340 and ATZin9_1G59980 and ATZin9_1G70640 and ATZin9_2G15290 and ATZin9_2G30920 and ATZin9_3G30300 and ATZin9_3G46220 and ATZin9_4G28790) or (ATZin9_CG10140 and ATZin9_CG10330 and ATZin9_CG10440 and ATZin9_CG10860 and AtCg00070 and AtCg00080 and AtCg00220 and AtCg00270 and AtCg00300 and AtCg00550 and AtCg00560 and AtCg00570 and AtCg00580 and AtCg00690 and AtCg00700 and ATZin9_1G15510 and ATZin9_1G42340 and ATZin9_1G59980 and ATZin9_1G70640 and ATZin9_2G15290 and ATZin9_2G30920 and ATZin9_3G30300 and ATZin9_3G46220 and ATZin9_4G28790) or (ATZin9_CG10140 and ATZin9_CG10320 and ATZin9_CG10440 and ATZin9_CG10870 and AtCg00070 and AtCg00080 and AtCg00220 and AtCg00270 and AtCg00300 and AtCg00550 and AtCg00560 and AtCg00570 and AtCg00580 and AtCg00690 and AtCg00700 and ATZin9_1G15510 and ATZin9_1G42340 and ATZin9_1G59980 and ATZin9_1G70640 and ATZin9_2G15290 and ATZin9_2G30920 and ATZin9_3G30300 and ATZin9_3G46220 and ATZin9_4G28790) or (ATZin9_CG10140 and ATZin9_CG10200 and ATZin9_CG10550 and ATZin9_CG10860 and AtCg00070 and AtCg00080 and AtCg00220 and AtCg00270 and AtCg00300 and AtCg00550 and AtCg00560 and AtCg00570 and AtCg00580 and AtCg00690 and AtCg00700 and ATZin9_1G15510 and ATZin9_1G42340 and ATZin9_1G59980 and ATZin9_1G70640 and ATZin9_2G15290 and ATZin9_2G30920 and ATZin9_3G30300 and ATZin9_3G46220 and ATZin9_4G28790) or (ATZin9_CG10140 and ATZin9_CG10200 and ATZin9_CG10540 and ATZin9_CG10870 and AtCg00070 and AtCg00080 and AtCg00220 and AtCg00270 and AtCg00300 and AtCg00550 and AtCg00560 and AtCg00570 and AtCg00580 and AtCg00690 and AtCg00700 and ATZin9_1G15510 and ATZin9_1G42340 and ATZin9_1G59980 and ATZin9_1G70640 and ATZin9_2G15290 and ATZin9_2G30920 and ATZin9_3G30300 and ATZin9_3G46220 and ATZin9_4G28790) or (ATZin9_CG10040 and ATZin9_CG10330 and ATZin9_CG10440 and ATZin9_CG10930 and AtCg00070 and AtCg00080 and AtCg00220 and AtCg00270 and AtCg00300 and AtCg00550 and AtCg00560 and AtCg00570 and AtCg00580 and AtCg00690 and AtCg00700 and ATZin9_1G15510 and ATZin9_1G42340 and ATZin9_1G59980 and ATZin9_1G70640 and ATZin9_2G15290 and ATZin9_2G30920 and ATZin9_3G30300 and ATZin9_3G46220 and ATZin9_4G28790) or (ATZin9_CG10040 and ATZin9_CG10320 and ATZin9_CG10440 and ATZin9_CG10940 and AtCg00070 and AtCg00080 and AtCg00220 and AtCg00270 and AtCg00300 and AtCg00550 and AtCg00560 and AtCg00570 and AtCg00580 and AtCg00690 and AtCg00700 and ATZin9_1G15510 and ATZin9_1G42340 and ATZin9_1G59980 and ATZin9_1G70640 and ATZin9_2G15290 and ATZin9_2G30920 and ATZin9_3G30300 and ATZin9_3G46220 and ATZin9_4G28790) or (ATZin9_CG10040 and ATZin9_CG10200 and ATZin9_CG10550 and ATZin9_CG10930 and AtCg00070 and AtCg00080 and AtCg00220 and AtCg00270 and AtCg00300 and AtCg00550 and AtCg00560 and AtCg00570 and AtCg00580 and AtCg00690 and AtCg00700 and ATZin9_1G15510 and ATZin9_1G42340 and ATZin9_1G59980 and ATZin9_1G70640 and ATZin9_2G15290 and ATZin9_2G30920 and ATZin9_3G30300 and ATZin9_3G46220 and ATZin9_4G28790) or (ATZin9_CG10040 and ATZin9_CG10200 and ATZin9_CG10540 and ATZin9_CG10940 and AtCg00070 and AtCg00080 and AtCg00220 and AtCg00270 and AtCg00300 and AtCg00550 and AtCg00560 and AtCg00570 and AtCg00580 and AtCg00690 and AtCg00700 and ATZin9_1G15510 and ATZin9_1G42340 and ATZin9_1G59980 and ATZin9_1G70640 and ATZin9_2G15290 and ATZin9_2G30920 and ATZin9_3G30300 and ATZin9_3G46220 and ATZin9_4G28790) or (ATZin9_CG10140 and ATZin9_CG10330 and ATZin9_CG10440 and ATZin9_CG10790 and AtCg00070 and AtCg00080 and AtCg00220 and AtCg00270 and AtCg00300 and AtCg00550 and AtCg00560 and AtCg00570 and AtCg00580 and AtCg00690 and AtCg00700 and ATZin9_1G15510 and ATZin9_1G42340 and ATZin9_1G59980 and ATZin9_1G70640 and ATZin9_2G15290 and ATZin9_2G30920 and ATZin9_3G30300 and ATZin9_3G46220 and ATZin9_4G28790) or (ATZin9_CG10140 and ATZin9_CG10320 and ATZin9_CG10440 and ATZin9_CG10800 and AtCg00070 and AtCg00080 and AtCg00220 and AtCg00270 and AtCg00300 and AtCg00550 and AtCg00560 and AtCg00570 and AtCg00580 and AtCg00690 and AtCg00700 and ATZin9_1G15510 and ATZin9_1G42340 and ATZin9_1G59980 and ATZin9_1G70640 and ATZin9_2G15290 and ATZin9_2G30920 and ATZin9_3G30300 and ATZin9_3G46220 and ATZin9_4G28790) or (ATZin9_CG10140 and ATZin9_CG10200 and ATZin9_CG10550 and ATZin9_CG10790 and AtCg00070 and AtCg00080 and AtCg00220 and AtCg00270 and AtCg00300 and AtCg00550 and AtCg00560 and AtCg00570 and AtCg00580 and AtCg00690 and AtCg00700 and ATZin9_1G15510 and ATZin9_1G42340 and ATZin9_1G59980 and ATZin9_1G70640 and ATZin9_2G15290 and ATZin9_2G30920 and ATZin9_3G30300 and ATZin9_3G46220 and ATZin9_4G28790) or (ATZin9_CG10140 and ATZin9_CG10200 and ATZin9_CG10540 and ATZin9_CG10800 and AtCg00070 and AtCg00080 and AtCg00220 and AtCg00270 and AtCg00300 and AtCg00550 and AtCg00560 and AtCg00570 and AtCg00580 and AtCg00690 and AtCg00700 and ATZin9_1G15510 and ATZin9_1G42340 and ATZin9_1G59980 and ATZin9_1G70640 and ATZin9_2G15290 and ATZin9_2G30920 and ATZin9_3G30300 and ATZin9_3G46220 and ATZin9_4G28790) or (ATZin9_CG10140 and ATZin9_CG10440 and ATZin9_CG10540 and ATZin9_CG10550 and AtCg00070 and AtCg00080 and AtCg00220 and AtCg00270 and AtCg00300 and AtCg00550 and AtCg00560 and AtCg00570 and AtCg00580 and AtCg00690 and AtCg00700 and ATZin9_1G15510 and ATZin9_1G42340 and ATZin9_1G59980 and ATZin9_1G70640 and ATZin9_2G15290 and ATZin9_2G30920 and ATZin9_3G30300 and ATZin9_3G46220 and ATZin9_4G28790) or (ATZin9_CG10040 and ATZin9_CG10330 and ATZin9_CG10440 and ATZin9_CG10860 and AtCg00070 and AtCg00080 and AtCg00220 and AtCg00270 and AtCg00300 and AtCg00550 and AtCg00560 and AtCg00570 and AtCg00580 and AtCg00690 and AtCg00700 and ATZin9_1G15510 and ATZin9_1G42340 and ATZin9_1G59980 and ATZin9_1G70640 and ATZin9_2G15290 and ATZin9_2G30920 and ATZin9_3G30300 and ATZin9_3G46220 and ATZin9_4G28790) or (ATZin9_CG10040 and ATZin9_CG10320 and ATZin9_CG10440 and ATZin9_CG10870 and AtCg00070 and AtCg00080 and AtCg00220 and AtCg00270 and AtCg00300 and AtCg00550 and AtCg00560 and AtCg00570 and AtCg00580 and AtCg00690 and AtCg00700 and ATZin9_1G15510 and ATZin9_1G42340 and ATZin9_1G59980 and ATZin9_1G70640 and ATZin9_2G15290 and ATZin9_2G30920 and ATZin9_3G30300 and ATZin9_3G46220 and ATZin9_4G28790) or (ATZin9_CG10040 and ATZin9_CG10200 and ATZin9_CG10550 and ATZin9_CG10860 and AtCg00070 and AtCg00080 and AtCg00220 and AtCg00270 and AtCg00300 and AtCg00550 and AtCg00560 and AtCg00570 and AtCg00580 and AtCg00690 and AtCg00700 and ATZin9_1G15510 and ATZin9_1G42340 and ATZin9_1G59980 and ATZin9_1G70640 and ATZin9_2G15290 and ATZin9_2G30920 and ATZin9_3G30300 and ATZin9_3G46220 and ATZin9_4G28790) or (ATZin9_CG10040 and ATZin9_CG10200 and ATZin9_CG10540 and ATZin9_CG10870 and AtCg00070 and AtCg00080 and AtCg00220 and AtCg00270 and AtCg00300 and AtCg00550 and AtCg00560 and AtCg00570 and AtCg00580 and AtCg00690 and AtCg00700 and ATZin9_1G15510 and ATZin9_1G42340 and ATZin9_1G59980 and ATZin9_1G70640 and ATZin9_2G15290 and ATZin9_2G30920 and ATZin9_3G30300 and ATZin9_3G46220 and ATZin9_4G28790) or (ATZin9_CG10140 and ATZin9_CG10200 and ATZin9_CG10330 and ATZin9_CG10930 and AtCg00070 and AtCg00080 and AtCg00220 and AtCg00270 and AtCg00300 and AtCg00550 and AtCg00560 and AtCg00570 and AtCg00580 and AtCg00690 and AtCg00700 and ATZin9_1G15510 and ATZin9_1G42340 and ATZin9_1G59980 and ATZin9_1G70640 and ATZin9_2G15290 and ATZin9_2G30920 and ATZin9_3G30300 and ATZin9_3G46220 and ATZin9_4G28790) or (ATZin9_CG10140 and ATZin9_CG10200 and ATZin9_CG10320 and ATZin9_CG10940 and AtCg00070 and AtCg00080 and AtCg00220 and AtCg00270 and AtCg00300 and AtCg00550 and AtCg00560 and AtCg00570 and AtCg00580 and AtCg00690 and AtCg00700 and ATZin9_1G15510 and ATZin9_1G42340 and ATZin9_1G59980 and ATZin9_1G70640 and ATZin9_2G15290 and ATZin9_2G30920 and ATZin9_3G30300 and ATZin9_3G46220 and ATZin9_4G28790) or (ATZin9_CG10040 and ATZin9_CG10330 and ATZin9_CG10440 and ATZin9_CG10790 and AtCg00070 and AtCg00080 and AtCg00220 and AtCg00270 and AtCg00300 and AtCg00550 and AtCg00560 and AtCg00570 and AtCg00580 and AtCg00690 and AtCg00700 and ATZin9_1G15510 and ATZin9_1G42340 and ATZin9_1G59980 and ATZin9_1G70640 and ATZin9_2G15290 and ATZin9_2G30920 and ATZin9_3G30300 and ATZin9_3G46220 and ATZin9_4G28790) or (ATZin9_CG10040 and ATZin9_CG10320 and ATZin9_CG10440 and ATZin9_CG10800 and AtCg00070 and AtCg00080 and AtCg00220 and AtCg00270 and AtCg00300 and AtCg00550 and AtCg00560 and AtCg00570 and AtCg00580 and AtCg00690 and AtCg00700 and ATZin9_1G15510 and ATZin9_1G42340 and ATZin9_1G59980 and ATZin9_1G70640 and ATZin9_2G15290 and ATZin9_2G30920 and ATZin9_3G30300 and ATZin9_3G46220 and ATZin9_4G28790) or (ATZin9_CG10040 and ATZin9_CG10200 and ATZin9_CG10550 and ATZin9_CG10790 and AtCg00070 and AtCg00080 and AtCg00220 and AtCg00270 and AtCg00300 and AtCg00550 and AtCg00560 and AtCg00570 and AtCg00580 and AtCg00690 and AtCg00700 and ATZin9_1G15510 and ATZin9_1G42340 and ATZin9_1G59980 and ATZin9_1G70640 and ATZin9_2G15290 and ATZin9_2G30920 and ATZin9_3G30300 and ATZin9_3G46220 and ATZin9_4G28790) or (ATZin9_CG10040 and ATZin9_CG10200 and ATZin9_CG10540 and ATZin9_CG10800 and AtCg00070 and AtCg00080 and AtCg00220 and AtCg00270 and AtCg00300 and AtCg00550 and AtCg00560 and AtCg00570 and AtCg00580 and AtCg00690 and AtCg00700 and ATZin9_1G15510 and ATZin9_1G42340 and ATZin9_1G59980 and ATZin9_1G70640 and ATZin9_2G15290 and ATZin9_2G30920 and ATZin9_3G30300 and ATZin9_3G46220 and ATZin9_4G28790) or (ATZin9_CG10040 and ATZin9_CG10440 and ATZin9_CG10540 and ATZin9_CG10550 and AtCg00070 and AtCg00080 and AtCg00220 and AtCg00270 and AtCg00300 and AtCg00550 and AtCg00560 and AtCg00570 and AtCg00580 and AtCg00690 and AtCg00700 and ATZin9_1G15510 and ATZin9_1G42340 and ATZin9_1G59980 and ATZin9_1G70640 and ATZin9_2G15290 and ATZin9_2G30920 and ATZin9_3G30300 and ATZin9_3G46220 and ATZin9_4G28790) or (ATZin9_CG10140 and ATZin9_CG10200 and ATZin9_CG10330 and ATZin9_CG10860 and AtCg00070 and AtCg00080 and AtCg00220 and AtCg00270 and AtCg00300 and AtCg00550 and AtCg00560 and AtCg00570 and AtCg00580 and AtCg00690 and AtCg00700 and ATZin9_1G15510 and ATZin9_1G42340 and ATZin9_1G59980 and ATZin9_1G70640 and ATZin9_2G15290 and ATZin9_2G30920 and ATZin9_3G30300 and ATZin9_3G46220 and ATZin9_4G28790) or (ATZin9_CG10140 and ATZin9_CG10200 and ATZin9_CG10320 and ATZin9_CG10870 and AtCg00070 and AtCg00080 and AtCg00220 and AtCg00270 and AtCg00300 and AtCg00550 and AtCg00560 and AtCg00570 and AtCg00580 and AtCg00690 and AtCg00700 and ATZin9_1G15510 and ATZin9_1G42340 and ATZin9_1G59980 and ATZin9_1G70640 and ATZin9_2G15290 and ATZin9_2G30920 and ATZin9_3G30300 and ATZin9_3G46220 and ATZin9_4G28790) or (ATZin9_CG10040 and ATZin9_CG10200 and ATZin9_CG10330 and ATZin9_CG10930 and AtCg00070 and AtCg00080 and AtCg00220 and AtCg00270 and AtCg00300 and AtCg00550 and AtCg00560 and AtCg00570 and AtCg00580 and AtCg00690 and AtCg00700 and ATZin9_1G15510 and ATZin9_1G42340 and ATZin9_1G59980 and ATZin9_1G70640 and ATZin9_2G15290 and ATZin9_2G30920 and ATZin9_3G30300 and ATZin9_3G46220 and ATZin9_4G28790) or (ATZin9_CG10040 and ATZin9_CG10200 and ATZin9_CG10320 and ATZin9_CG10940 and AtCg00070 and AtCg00080 and AtCg00220 and AtCg00270 and AtCg00300 and AtCg00550 and AtCg00560 and AtCg00570 and AtCg00580 and AtCg00690 and AtCg00700 and ATZin9_1G15510 and ATZin9_1G42340 and ATZin9_1G59980 and ATZin9_1G70640 and ATZin9_2G15290 and ATZin9_2G30920 and ATZin9_3G30300 and ATZin9_3G46220 and ATZin9_4G28790) or (ATZin9_CG10140 and ATZin9_CG10200 and ATZin9_CG10330 and ATZin9_CG10790 and AtCg00070 and AtCg00080 and AtCg00220 and AtCg00270 and AtCg00300 and AtCg00550 and AtCg00560 and AtCg00570 and AtCg00580 and AtCg00690 and AtCg00700 and ATZin9_1G15510 and ATZin9_1G42340 and ATZin9_1G59980 and ATZin9_1G70640 and ATZin9_2G15290 and ATZin9_2G30920 and ATZin9_3G30300 and ATZin9_3G46220 and ATZin9_4G28790) or (ATZin9_CG10140 and ATZin9_CG10200 and ATZin9_CG10320 and ATZin9_CG10800 and AtCg00070 and AtCg00080 and AtCg00220 and AtCg00270 and AtCg00300 and AtCg00550 and AtCg00560 and AtCg00570 and AtCg00580 and AtCg00690 and AtCg00700 and ATZin9_1G15510 and ATZin9_1G42340 and ATZin9_1G59980 and ATZin9_1G70640 and ATZin9_2G15290 and ATZin9_2G30920 and ATZin9_3G30300 and ATZin9_3G46220 and ATZin9_4G28790) or (ATZin9_CG10140 and ATZin9_CG10330 and ATZin9_CG10440 and ATZin9_CG10540 and AtCg00070 and AtCg00080 and AtCg00220 and AtCg00270 and AtCg00300 and AtCg00550 and AtCg00560 and AtCg00570 and AtCg00580 and AtCg00690 and AtCg00700 and ATZin9_1G15510 and ATZin9_1G42340 and ATZin9_1G59980 and ATZin9_1G70640 and ATZin9_2G15290 and ATZin9_2G30920 and ATZin9_3G30300 and ATZin9_3G46220 and ATZin9_4G28790) or (ATZin9_CG10140 and ATZin9_CG10320 and ATZin9_CG10440 and ATZin9_CG10550 and AtCg00070 and AtCg00080 and AtCg00220 and AtCg00270 and AtCg00300 and AtCg00550 and AtCg00560 and AtCg00570 and AtCg00580 and AtCg00690 and AtCg00700 and ATZin9_1G15510 and ATZin9_1G42340 and ATZin9_1G59980 and ATZin9_1G70640 and ATZin9_2G15290 and ATZin9_2G30920 and ATZin9_3G30300 and ATZin9_3G46220 and ATZin9_4G28790) or (ATZin9_CG10140 and ATZin9_CG10200 and ATZin9_CG10540 and ATZin9_CG10550 and AtCg00070 and AtCg00080 and AtCg00220 and AtCg00270 and AtCg00300 and AtCg00550 and AtCg00560 and AtCg00570 and AtCg00580 and AtCg00690 and AtCg00700 and ATZin9_1G15510 and ATZin9_1G42340 and ATZin9_1G59980 and ATZin9_1G70640 and ATZin9_2G15290 and ATZin9_2G30920 and ATZin9_3G30300 and ATZin9_3G46220 and ATZin9_4G28790) or (ATZin9_CG10040 and ATZin9_CG10200 and ATZin9_CG10330 and ATZin9_CG10860 and AtCg00070 and AtCg00080 and AtCg00220 and AtCg00270 and AtCg00300 and AtCg00550 and AtCg00560 and AtCg00570 and AtCg00580 and AtCg00690 and AtCg00700 and ATZin9_1G15510 and ATZin9_1G42340 and ATZin9_1G59980 and ATZin9_1G70640 and ATZin9_2G15290 and ATZin9_2G30920 and ATZin9_3G30300 and ATZin9_3G46220 and ATZin9_4G28790) or (ATZin9_CG10040 and ATZin9_CG10200 and ATZin9_CG10320 and ATZin9_CG10870 and AtCg00070 and AtCg00080 and AtCg00220 and AtCg00270 and AtCg00300 and AtCg00550 and AtCg00560 and AtCg00570 and AtCg00580 and AtCg00690 and AtCg00700 and ATZin9_1G15510 and ATZin9_1G42340 and ATZin9_1G59980 and ATZin9_1G70640 and ATZin9_2G15290 and ATZin9_2G30920 and ATZin9_3G30300 and ATZin9_3G46220 and ATZin9_4G28790) or (ATZin9_CG10040 and ATZin9_CG10200 and ATZin9_CG10330 and ATZin9_CG10790 and AtCg00070 and AtCg00080 and AtCg00220 and AtCg00270 and AtCg00300 and AtCg00550 and AtCg00560 and AtCg00570 and AtCg00580 and AtCg00690 and AtCg00700 and ATZin9_1G15510 and ATZin9_1G42340 and ATZin9_1G59980 and ATZin9_1G70640 and ATZin9_2G15290 and ATZin9_2G30920 and ATZin9_3G30300 and ATZin9_3G46220 and ATZin9_4G28790) or (ATZin9_CG10040 and ATZin9_CG10200 and ATZin9_CG10320 and ATZin9_CG10800 and AtCg00070 and AtCg00080 and AtCg00220 and AtCg00270 and AtCg00300 and AtCg00550 and AtCg00560 and AtCg00570 and AtCg00580 and AtCg00690 and AtCg00700 and ATZin9_1G15510 and ATZin9_1G42340 and ATZin9_1G59980 and ATZin9_1G70640 and ATZin9_2G15290 and ATZin9_2G30920 and ATZin9_3G30300 and ATZin9_3G46220 and ATZin9_4G28790) or (ATZin9_CG10040 and ATZin9_CG10330 and ATZin9_CG10440 and ATZin9_CG10540 and AtCg00070 and AtCg00080 and AtCg00220 and AtCg00270 and AtCg00300 and AtCg00550 and AtCg00560 and AtCg00570 and AtCg00580 and AtCg00690 and AtCg00700 and ATZin9_1G15510 and ATZin9_1G42340 and ATZin9_1G59980 and ATZin9_1G70640 and ATZin9_2G15290 and ATZin9_2G30920 and ATZin9_3G30300 and ATZin9_3G46220 and ATZin9_4G28790) or (ATZin9_CG10040 and ATZin9_CG10320 and ATZin9_CG10440 and ATZin9_CG10550 and AtCg00070 and AtCg00080 and AtCg00220 and AtCg00270 and AtCg00300 and AtCg00550 and AtCg00560 and AtCg00570 and AtCg00580 and AtCg00690 and AtCg00700 and ATZin9_1G15510 and ATZin9_1G42340 and ATZin9_1G59980 and ATZin9_1G70640 and ATZin9_2G15290 and ATZin9_2G30920 and ATZin9_3G30300 and ATZin9_3G46220 and ATZin9_4G28790) or (ATZin9_CG10040 and ATZin9_CG10200 and ATZin9_CG10540 and ATZin9_CG10550 and AtCg00070 and AtCg00080 and AtCg00220 and AtCg00270 and AtCg00300 and AtCg00550 and AtCg00560 and AtCg00570 and AtCg00580 and AtCg00690 and AtCg00700 and ATZin9_1G15510 and ATZin9_1G42340 and ATZin9_1G59980 and ATZin9_1G70640 and ATZin9_2G15290 and ATZin9_2G30920 and ATZin9_3G30300 and ATZin9_3G46220 and ATZin9_4G28790) or (ATZin9_CG10140 and ATZin9_CG10320 and ATZin9_CG10330 and ATZin9_CG10440 and AtCg00070 and AtCg00080 and AtCg00220 and AtCg00270 and AtCg00300 and AtCg00550 and AtCg00560 and AtCg00570 and AtCg00580 and AtCg00690 and AtCg00700 and ATZin9_1G15510 and ATZin9_1G42340 and ATZin9_1G59980 and ATZin9_1G70640 and ATZin9_2G15290 and ATZin9_2G30920 and ATZin9_3G30300 and ATZin9_3G46220 and ATZin9_4G28790) or (ATZin9_CG10140 and ATZin9_CG10200 and ATZin9_CG10330 and ATZin9_CG10540 and AtCg00070 and AtCg00080 and AtCg00220 and AtCg00270 and AtCg00300 and AtCg00550 and AtCg00560 and AtCg00570 and AtCg00580 and AtCg00690 and AtCg00700 and ATZin9_1G15510 and ATZin9_1G42340 and ATZin9_1G59980 and ATZin9_1G70640 and ATZin9_2G15290 and ATZin9_2G30920 and ATZin9_3G30300 and ATZin9_3G46220 and ATZin9_4G28790) or (ATZin9_CG10140 and ATZin9_CG10200 and ATZin9_CG10320 and ATZin9_CG10550 and AtCg00070 and AtCg00080 and AtCg00220 and AtCg00270 and AtCg00300 and AtCg00550 and AtCg00560 and AtCg00570 and AtCg00580 and AtCg00690 and AtCg00700 and ATZin9_1G15510 and ATZin9_1G42340 and ATZin9_1G59980 and ATZin9_1G70640 and ATZin9_2G15290 and ATZin9_2G30920 and ATZin9_3G30300 and ATZin9_3G46220 and ATZin9_4G28790) or (ATZin9_CG10040 and ATZin9_CG10320 and ATZin9_CG10330 and ATZin9_CG10440 and AtCg00070 and AtCg00080 and AtCg00220 and AtCg00270 and AtCg00300 and AtCg00550 and AtCg00560 and AtCg00570 and AtCg00580 and AtCg00690 and AtCg00700 and ATZin9_1G15510 and ATZin9_1G42340 and ATZin9_1G59980 and ATZin9_1G70640 and ATZin9_2G15290 and ATZin9_2G30920 and ATZin9_3G30300 and ATZin9_3G46220 and ATZin9_4G28790) or (ATZin9_CG10040 and ATZin9_CG10200 and ATZin9_CG10330 and ATZin9_CG10540 and AtCg00070 and AtCg00080 and AtCg00220 and AtCg00270 and AtCg00300 and AtCg00550 and AtCg00560 and AtCg00570 and AtCg00580 and AtCg00690 and AtCg00700 and ATZin9_1G15510 and ATZin9_1G42340 and ATZin9_1G59980 and ATZin9_1G70640 and ATZin9_2G15290 and ATZin9_2G30920 and ATZin9_3G30300 and ATZin9_3G46220 and ATZin9_4G28790) or